# Sulfur cycle - Escherichia coli O18:K1:H7 IHE3034 (ExPEC)
KEGG pathway eih01320
Organism: Escherichia coli O18:K1:H7 IHE3034 (ExPEC) (Prokaryotes > Bacteria > Enterobacteria > Escherichia)
Derived from the reference map by orthology, which does not show that the pathway is active here.
Class: Pathway map

Sulfur is one of the six most common chemical elements CHNOPS that constitute living organisms. This map shows a biogeochemical cycle of sulfur compounds and how different microorganisms are responsible for chemical transformations under different environments including atmospheric, hydrospheric and lithospheric environments. Details of chemical reactions and responsible enzymes are shown in map00920 for Sulfur metabolism. Here chemical transformations are represented by KEGG modules, including sulfur reduction from elemental sulfur to hydrogen sulfide by sulfur-reducing bacteria and archaea, sulfide oxidation from hydrogen sulfide to elemental sulfur by sulfur-oxidizing phototrophs, sulfur oxidataion from thiosulfate to sulfate by sulfur-oxidizing chemotrophs, dissimilatory sulfate reduction by sulfate-reducing bacteria and archaea, and assimilatory sulfate reduction by both prokaryotes and eukaryotes excluding animals.

Assimilatory sulfate reduction, sulfate => H2S (module M00176, complete in this genome):
1. Sulfate => Adenylyl sulfate. ATP + Sulfate <=> Diphosphate + Adenylyl sulfate (R00529, EC 2.7.7.4). Catalysed by sulfate adenylyltransferase subunit 1: cysN (ECOK1_3130); sulfate adenylyltransferase subunit 2: cysD (ECOK1_3131).
2. Adenylyl sulfate => 3'-Phosphoadenylyl sulfate. ATP + Adenylyl sulfate <=> ADP + 3'-Phosphoadenylyl sulfate (R00509, EC 2.7.1.25). Catalysed by adenylylsulfate kinase: cysC (ECOK1_3129).
3. 3'-Phosphoadenylyl sulfate => Sulfite. Thioredoxin + 3'-Phosphoadenylyl sulfate <=> Thioredoxin disulfide + Sulfite + Adenosine 3',5'-bisphosphate (R02021, EC 1.8.4.8). Catalysed by phosphoadenosine phosphosulfate reductase: cysH (ECOK1_3133).
4. Sulfite => Hydrogen sulfide. Hydrogen sulfide + 3 NADP+ + 3 H2O <=> Sulfite + 3 NADPH + 3 H+ (R00858, EC 1.8.1.2). Catalysed by sulfite reductase (NADPH) flavoprotein alpha-component: cysJ (ECOK1_3135); sulfite reductase (NADPH) hemoprotein beta-component: cysI (ECOK1_3134).

Further reactions:
- Hydrogen sulfide => L-Cysteine. O-Acetyl-L-serine + Hydrogen sulfide <=> L-Cysteine + Acetate (R00897, EC 2.5.1.47). Catalysed by cysteine synthase: cysK (ECOK1_2731).

Modules complete in this genome:
- Cysteine biosynthesis, serine => cysteine (M00021)
- Assimilatory sulfate reduction, sulfate => H2S (M00176)
